Geraniol degradation in Legionella clemsonensis
Subsystem of 1867846.3 (emmamglass/ProbioticsAndWomensHealth), a genome-scale metabolic model of Legionella clemsonensis. It holds 7 reactions and 6 genes.
The model file names no subsystems; reactions are grouped by the subsystem or pathway that their identifiers have in BiGG, VMH, KEGG or MetaCyc, so a group may be only a fragment of its pathway.
Gene identifiers with a prefix, such as lcd:clem_06260, appear to be sequence matches in KEGG and can belong to other species.

- (R)-(+)-Citronellal + H2O + NAD ⇌ Citronellate + NADH + 2 H+ in the cytosol. rxn07876 (EC 1.2.1.-), encoded by lcd:clem_06260.
- (S)-(-)-Citronellal + H2O + NAD ⇌ NADH + 2 H+ + Citronellate in the cytosol. rxn07885 (EC 1.2.1.-), encoded by lcd:clem_06260.
- 3-Hydroxy-3-(4-methylpent-3-en-1-yl)glutaryl-CoA ⇌ 7-Methyl-3-oxo-6-octenoyl-CoA + Acetate in the cytosol. 3-Hydroxy-3-(4-Methylpent-3-En-1-Yl)Glutaryl-Coa Acetate-Lyase (7-Methyl-3-Oxooct-6-Enoyl-Coa-Forming) (EC 4.1.3.26, 4.1.3.4), encoded by lcd:clem_11010.
- CoA + 7-Methyl-3-oxo-6-octenoyl-CoA ⇌ 5-Methylhex-4-enoyl-CoA + Acetyl-CoA in the cytosol. 7-methyl-3-oxo-6-octenoyl-CoA:acetyl-CoA C-acyltransferase (EC 2.3.1.-, 2.3.1.16), encoded by lcd:clem_06090.
- 5-Methyl-3-oxo-4-hexenoyl-CoA + CoA ⇌ Acetyl-CoA + Dimethylacryloyl-CoA in the cytosol. 3-methylcrotonyl-CoA:acetyl-CoA C-acyltransferase (EC 2.3.1.-, 2.3.1.16), encoded by lcd:clem_06090.
- (2E)-5-Methylhexa-2,4-dienoyl-CoA + H2O ⇌ 3-Hydroxy-5-methylhex-4-enoyl-CoA in the cytosol. 3-hydroxy-5-methylhex-4-enoyl-CoA hydro-lyase (EC 4.2.1.-, 4.2.1.17), encoded by mcht:MCHIJ_42380 or lcd:clem_08785 or lcd:clem_07190.
- NAD + 3-Hydroxy-5-methylhex-4-enoyl-CoA ⇌ 5-Methyl-3-oxo-4-hexenoyl-CoA + NADH + H+ in the cytosol. 3-hydroxy-5-methylhex-4-enoyl-CoA:NAD+ oxidoreductase (EC 1.1.1.35), encoded by lcd:clem_07190.